erythro-tetrahydrobiopterin biosynthesis I in an organism or community that the file does not name
Subsystem of GCA_003269275.1 (dienerlab/2026_strain_course), a genome-scale metabolic model of an organism or community that the file does not name. It holds 5 reactions and 1 gene.

reaction | equation | compartment | EC | gene rule | PMID
rxn00299_c0: GTP 7,8-8,9-dihydrolase | H2O + GTP => 2 H+ + Formate + 7,8-Dihydroneopterin 3'-triphosphate | cytosol | 3.5.4.16 | QLTS01000001_1_354 | -
rxn03419_c0: formamidopyrimidine nucleoside triphosphate amidohydrolase | H2O + Formamidopyrimidine nucleoside triphosphate <=> H+ + Formate + 2,5-Diaminopyrimidine nucleoside triphosphate | cytosol | 3.5.4.16 | QLTS01000001_1_354 | -
rxn03421_c0: 2,5-Diaminopyrimidine nucleoside triphosphate mutase | 2,5-Diaminopyrimidine nucleoside triphosphate <=> 2,5-Diamino-6-(5'-triphosphoryl-3',4'-trihydroxy-2'-oxopentyl)- amino-4-oxopyrimidine | cytosol | 3.5.4.16 | QLTS01000001_1_354 | -
rxn03174_c0: 2-Amino-4-hydroxy-6-(erythro-1,2,3-trihydroxypropyl) dihydropteridine triphosphate hydrolase | 2,5-Diamino-6-(5'-triphosphoryl-3',4'-trihydroxy-2'-oxopentyl)- amino-4-oxopyrimidine => H2O + 7,8-Dihydroneopterin 3'-triphosphate | cytosol | 3.5.4.16 | QLTS01000001_1_354 | -
rxn00302_c0: GTP 8,9-hydrolase | H2O + GTP => H+ + Formamidopyrimidine nucleoside triphosphate | cytosol | 3.5.4.16 | QLTS01000001_1_354 | -